Butanoate metabolism in an organism or community that the file does not name
Subsystem of SRR9206100.asm1 (Gibbons-Lab/2021_microbiome_course_data), a genome-scale metabolic model of an organism or community that the file does not name. It holds 16 reactions and 13 genes.
The model file names no subsystems; reactions are grouped by the subsystem or pathway that their identifiers have in BiGG, VMH, KEGG or MetaCyc, so a group may be only a fragment of its pathway.

1. AAAN
   Acetaldehyde + Acetyl-CoA + H+ + NADH ⇌ S-acetoin + CoA + NAD+  (cytosol)
   Genes: k141_42_147

2. ACTD_1
   Diacetyl + NADH + H+ → R Acetoin + NAD+  (cytosol)
   Genes: k141_59_116

3. Alcohol dehydrogenase (butanol) NADP depnedent (ALCD4y), EC 1.1.1.-, 1.1.1.1, 1.1.1.188, 1.1.1.2, 1.1.1.21
   Butanol + NADP+ → Butanal + H+ + NADPH  (cytosol)
   Genes: k141_141_126
   KEGG R03545; MetaNetX MNXR95729

4. Butanol synthase (BTS), EC 1.1.1.-
   Butanal + H+ + NADH ⇌ 1-Butanol + NAD+  (cytosol)
   Genes: k141_141_126 or k141_38_3 or k141_51_28 or k141_56_10 or k141_57_69
   Rhea 33199, 33200; KEGG R03544; MetaNetX MNXR95728

5. Butanol synthase (NADPH) (BTS_nadph), EC 1.1.1.-, 1.1.1.1, 1.1.1.188, 1.1.1.2, 1.1.1.21
   Butanal + H+ + NADPH → 1-Butanol + NADP+  (cytosol)
   Genes: k141_141_126 or k141_51_28
   KEGG R03545; MetaNetX MNXR95729

6. 3-HYDROXYBUTYRATE-DEHYDROGENASE-RXN (BDH), EC 1.1.1.30
   (R)-3-Hydroxybutanoate + NAD+ ⇌ Acetoacetate + H+ + NADH  (cytosol)
   Genes: k141_51_31 or k141_57_69
   Rhea 20521, 20522; KEGG R01361; MetaNetX MNXR96232

7. Butyrate kinase (BUTKr), EC 2.7.2.7
   ATP + Butyrate (n-C4:0) ⇌ ADP + Butanoyl phosphate  (cytosol)
   Genes: k141_23_38
   MetaNetX MNXR96349

8. Phosphate butyryltransferase (PBUTT), EC 2.3.1.19
   Butanoyl-CoA + Phosphate ⇌ Butanoyl phosphate + CoA  (cytosol)
   Genes: k141_23_39
   Rhea 20892, 20893; KEGG R01174; MetaNetX MNXR102390

9. HCO3 equilibration reaction (HCO3E), EC 4.2.1.1
   CO2 + H2O ⇌ H+ + Bicarbonate  (cytosol)
   Genes: k141_59_44 (can also be spontaneous)
   Rhea 10748, 10749; KEGG R00132, R10092; MetaNetX MNXR100482

10. SAOR
   Diacetyl + NADH + H+ → S-acetoin + NAD+  (cytosol)
   Genes: k141_59_116

11. SSAH
   2 H+ + NADH + Succinic semialdehyde ⇌ 4-hydroxybutyrate + NAD+  (cytosol)

12. A4HBCT
   Acetyl-CoA + 4-hydroxybutyrate → 4-Hydroxybutanoyl-CoA + Acetate + H+  (cytosol)
   Genes: k141_133_4

13. 4-hydroxybutanoyl-CoA dehydratase (4HBCOAH)
   4-Hydroxybutanoyl-CoA → H2O + Vinylacetyl-CoA  (cytosol)
   KEGG R05337; MetaNetX MNXR95008

14. T2ECR
   Crotonoyl-CoA + H+ + NADPH → Butanoyl-CoA + NADP+  (cytosol)
   Genes: k141_28_20

15. BNOCA
   Butanoyl-CoA + H+ + NADPH → Butanal + CoA + NADP+  (cytosol)
   Genes: k141_141_126 or k141_51_28

16. Butyryl-coA reductase (NADH) (BTCOARx), EC 1.2.1.10, 1.2.1.57, 1.2.1.87
   Butanoyl-CoA + H+ + NADH → Butanal + CoA + NAD+  (cytosol)
   Genes: k141_141_126 or k141_51_28
   Rhea 22968, 22969; KEGG R01172; MetaNetX MNXR96320

Genes: k141_133_4, k141_42_147, k141_59_116, k141_141_126, k141_51_31, k141_57_69, k141_51_28, k141_38_3, k141_56_10, k141_23_38, k141_59_44, k141_23_39, k141_28_20